One subsystem of AGORA2 Salmonella enterica subsp enterica serovar Montevideo str 29N, a genome-scale metabolic model of Salmonella enterica subsp enterica serovar Montevideo str 29N, version 2.01: 6 reactions and 10 genes.

1. GTP:alpha-D-glucose-1-phosphate guanylyltransferase
   D-Glucose 1-phosphate + GTP + proton => GDP-glucose + Diphosphate  (cytosol)
   Genes: WP_000011566.1 or SEEM29N_RS41410

2. CDP-3,6-dideoxy-D-glucose 2-epimerase
   CDP-3,6-dideoxy-D-glucose <=> CDP-3,6-dideoxy-D-mannose  (cytosol)
   Genes: SEEM29N_RS24760

3. ADP:glucose-1-phosphate adenylyltransferase
   ADP + D-Glucose 1-phosphate + proton <=> ADP alpha-D-glucoside(2-) + hydrogenphosphate  (cytosol)
   Genes: WP_001092269.1

4. Glucose-1-Phosphate Thymidylyltransferase, EC 2.7.7.24
   dTTP + D-Glucose 1-phosphate + proton => dTDP-glucose(2-) + Diphosphate  (cytosol)
   Genes: SEEM29N_RS24745 or WP_000676077.1

5. DTDPglucose 4, 6-Dehydratase, EC 4.2.1.46
   dTDP-glucose(2-) => dTDP-4-dehydro-6-deoxy-alpha-D-glucose(2-) + Water  (cytosol)
   Genes: WP_000822143.1 or SEEM29N_RS24750

6. ATP:D-ribose-5-phosphate 1-phosphotransferase
   ATP + alpha-D-Ribose 5-phosphate <=> ADP + proton + D-Ribose 1,5-bisphosphate  (cytosol)
   Genes: WP_000068097.1 or SEEM29N_RS31460

Subsystem: Nucleotide sugar metabolism